Tyrosine metabolism in Butyricimonas sp Marseille P2440
Subsystem of AGORA2 Butyricimonas sp Marseille P2440, a genome-scale metabolic model of Butyricimonas sp Marseille P2440, version 2.01. It holds 4 reactions and 7 genes.

1. 2-iminoacetate synthase (2IMZS)
   S-Adenosyl-L-methionine + NADPH + L-tyrosine <-> 5-Deoxyadenosine + H+ + Iminoglycine + L-methionine + NADP+ + p-Cresol  (cytosol)
   Genes: BN8899_RS17425

2. Fumarylacetoacetase (FUMAC), EC 3.7.1.2
   4-fumarylacetoacetate(2-) + H2O -> Acetoacetate + Fumarate + H+  (cytosol)
   Genes: BN8899_RS13430
   Rhea 10247; KEGG R01364; MetaNetX MNXR99706

3. prephenate dehydrogenase (PPND), EC 1.3.1.12
   NAD+ + Prephenate -> 3-(4-hydroxyphenyl)pyruvate + CO2 + NADH  (cytosol)
   Genes: BN8899_RS06970
   MetaNetX MNXR4402

4. Tyrosine Transaminase (TYRTA), EC 2.6.1.1, 2.6.1.5, 2.6.1.57, 2.6.1.9
   2-Oxoglutarate + L-tyrosine <-> 3-(4-hydroxyphenyl)pyruvate + L-glutamate  (cytosol)
   Genes: BN8899_RS12730 or (BN8899_RS13240 and BN8899_RS02985) or BN8899_RS08480
   KEGG R00734; MetaNetX MNXR105000